AGORA 1.03 Collinsella stercoris DSM 13279: Transport, extracellular
Organism: Collinsella stercoris DSM 13279
95 reactions and 83 genes.

- acetaldehyde [extracellular space] <=> acetaldehyde [cytosol]. Acetaldehyde Reversible Transport, no gene assigned.
- acetate [extracellular space] + H+ [extracellular space] <=> acetate [cytosol] + H+ [cytosol]. Acetate Reversible Transport via Proton Symport, no gene assigned.
- Adenosine [extracellular space] + H+ [extracellular space] <=> Adenosine [cytosol] + H+ [cytosol]. Adenosine Transport Cnt3, no gene assigned.
- L-alanyl-L-aspartate [extracellular space] + ATP [cytosol] + H2O [cytosol] => ADP [cytosol] + L-alanyl-L-aspartate [cytosol] + H+ [cytosol] + phosphate [cytosol]. L-alanyl-L-aspartate transport via ABC system, encoded by 445975.6.peg.1157 or (445975.6.peg.1676 and 445975.6.peg.1677) or (445975.6.peg.1786 and 445975.6.peg.1787 and 445975.6.peg.1790).
- L-alanyl-L-glutamine [extracellular space] + ATP [cytosol] + H2O [cytosol] => ADP [cytosol] + L-alanyl-L-glutamine [cytosol] + H+ [cytosol] + phosphate [cytosol]. L-alanyl-L-glutamine transport via ABC system, encoded by 445975.6.peg.1157 or (445975.6.peg.1676 and 445975.6.peg.1677) or (445975.6.peg.1786 and 445975.6.peg.1787 and 445975.6.peg.1790).
- L-alanyl-L-glutamate [extracellular space] + ATP [cytosol] + H2O [cytosol] => ADP [cytosol] + L-alanyl-L-glutamate [cytosol] + H+ [cytosol] + phosphate [cytosol]. L-alanyl-L-glutamate transport via ABC system, encoded by 445975.6.peg.1157 or (445975.6.peg.1676 and 445975.6.peg.1677) or (445975.6.peg.1786 and 445975.6.peg.1787 and 445975.6.peg.1790).
- L-alanylglycine [extracellular space] + ATP [cytosol] + H2O [cytosol] => ADP [cytosol] + L-alanylglycine [cytosol] + H+ [cytosol] + phosphate [cytosol]. L-alanylglycine transport via ABC system, encoded by 445975.6.peg.1157 or (445975.6.peg.1676 and 445975.6.peg.1677) or (445975.6.peg.1786 and 445975.6.peg.1787 and 445975.6.peg.1790).
- L-alanyl-L-histidine [extracellular space] + ATP [cytosol] + H2O [cytosol] => ADP [cytosol] + L-alanyl-L-histidine [cytosol] + H+ [cytosol] + phosphate [cytosol]. L-alanyl-L-histidine transport via ABC system, encoded by 445975.6.peg.1157 or (445975.6.peg.1676 and 445975.6.peg.1677) or (445975.6.peg.1786 and 445975.6.peg.1787 and 445975.6.peg.1790).
- L-alanyl-L-leucine [extracellular space] + ATP [cytosol] + H2O [cytosol] => ADP [cytosol] + L-alanyl-L-leucine [cytosol] + H+ [cytosol] + phosphate [cytosol]. L-alanyl-L-leucine transport via ABC system, encoded by 445975.6.peg.1157 or (445975.6.peg.1676 and 445975.6.peg.1677) or (445975.6.peg.1786 and 445975.6.peg.1787 and 445975.6.peg.1790).
- L-alanyl-L-threonine [extracellular space] + ATP [cytosol] + H2O [cytosol] => ADP [cytosol] + L-alanyl-L-threonine [cytosol] + H+ [cytosol] + phosphate [cytosol]. L-alanyl-L-threonine transport via ABC system, encoded by 445975.6.peg.1157 or (445975.6.peg.1676 and 445975.6.peg.1677) or (445975.6.peg.1786 and 445975.6.peg.1787 and 445975.6.peg.1790).
- L-alanine [extracellular space] + H+ [extracellular space] <=> L-alanine [cytosol] + H+ [cytosol]. L-Alanine Reversible Transport via Proton Symport, no gene assigned.
- Arbutin [extracellular space] + Phosphoenolpyruvate [cytosol] => Arbutin 6-phosphate [cytosol] + pyruvate [cytosol]. arbutin transport via PEP:Pyr PTS, encoded by 445975.6.peg.1304 or 445975.6.peg.1304 or 445975.6.peg.1304 or 445975.6.peg.1309 or 445975.6.peg.1309 or 445975.6.peg.1309 or 445975.6.peg.1508 or 445975.6.peg.1508 or 445975.6.peg.1508 or (445975.6.peg.292 and 445975.6.peg.859) or 445975.6.peg.62 or 445975.6.peg.62 or 445975.6.peg.62 or (445975.6.peg.717 and 445975.6.peg.720) or 445975.6.peg.931 or 445975.6.peg.931 or 445975.6.peg.931.
- L-asparagine [extracellular space] + H+ [extracellular space] <=> L-asparagine [cytosol] + H+ [cytosol]. L-asparagine reversible transport via proton symport, no gene assigned.
- L-aspartate(1-) [extracellular space] + H+ [extracellular space] <=> L-aspartate(1-) [cytosol] + H+ [cytosol]. L-aspartate reversible transport via proton symport, no gene assigned.
- ATP [cytosol] + calcium(2+) [extracellular space] + H2O [cytosol] => ADP [cytosol] + calcium(2+) [cytosol] + H+ [cytosol] + phosphate [cytosol]. calcium transport via ABC system (EC 3.6.3, 3.6.3.8), no gene assigned.
- ATP [cytosol] + Cadmium [cytosol] + H2O [cytosol] => ADP [cytosol] + Cadmium [extracellular space] + H+ [cytosol] + phosphate [cytosol]. cadmium transport out via ABC system (EC 3.6.3.3, 3.6.3.46), encoded by 445975.6.peg.1714 or 445975.6.peg.547.
- cellobiose [extracellular space] + Phosphoenolpyruvate [cytosol] => 6-Phospho-beta-D-glucosyl-(1,4)-D-glucose [cytosol] + pyruvate [cytosol]. cellobiose transport via PEPPyr PTS, encoded by (445975.6.peg.1312 and 445975.6.peg.1315) or (445975.6.peg.1422 and 445975.6.peg.1424) or 445975.6.peg.143 or (445975.6.peg.498 and 445975.6.peg.499 and 445975.6.peg.503) or 445975.6.peg.527 or 445975.6.peg.532 or 445975.6.peg.662 or (445975.6.peg.92 and 445975.6.peg.93 and 445975.6.peg.95).
- ATP [cytosol] + L-cysteinylglycine [extracellular space] + H2O [cytosol] => ADP [cytosol] + L-cysteinylglycine [cytosol] + H+ [cytosol] + phosphate [cytosol]. L-cysteinylglycine transport via ABC system, encoded by 445975.6.peg.1157 or (445975.6.peg.1676 and 445975.6.peg.1677) or (445975.6.peg.1786 and 445975.6.peg.1787 and 445975.6.peg.1790).
- CO2 [extracellular space] <=> CO2 [cytosol]. CO2 Transporter via Diffusion, no gene assigned.
- L-cysteine [extracellular space] + H+ [extracellular space] <=> L-cysteine [cytosol] + H+ [cytosol]. L-cysteine reversible transport via proton symport, no gene assigned.
- ATP [cytosol] + Co2+ [extracellular space] + H2O [cytosol] => ADP [cytosol] + Co2+ [cytosol] + H+ [cytosol] + phosphate [cytosol]. Cobalt transport via ABC system, no gene assigned.
- meso-2,6-Diaminoheptanedioate [extracellular space] + ATP [cytosol] + H2O [cytosol] => meso-2,6-Diaminoheptanedioate [cytosol] + ADP [cytosol] + H+ [cytosol] + phosphate [cytosol]. M-diaminopimelic acid ABC transport, no gene assigned.
- H+ [extracellular space] + (R)-lactate [extracellular space] <=> H+ [cytosol] + (R)-lactate [cytosol]. D-Lactate Transport via Proton Symport, no gene assigned.
- ethanol [extracellular space] <=> ethanol [cytosol]. Ethanol Reversible Transport, no gene assigned.
- ATP [cytosol] + Fe2+ [extracellular space] + H2O [cytosol] => ADP [cytosol] + Fe2+ [cytosol] + H+ [cytosol] + phosphate [cytosol]. iron (II) transport via ABC system, encoded by 445975.6.peg.748 or 445975.6.peg.836.
- ATP [cytosol] + Fe3+ [extracellular space] + H2O [cytosol] => ADP [cytosol] + Fe3+ [cytosol] + H+ [cytosol] + phosphate [cytosol]. iron (III) transport via ABC system (EC 3.6.3.30), no gene assigned.
- Formate [extracellular space] + H+ [extracellular space] <=> Formate [cytosol] + H+ [cytosol]. formate transport in via proton symport, no gene assigned.
- D-Fructose [extracellular space] + Phosphoenolpyruvate [cytosol] => D-Fructose 1-phosphate [cytosol] + pyruvate [cytosol]. D-fructose transport via PEP:Pyr PTS, encoded by 445975.6.peg.1162 and 445975.6.peg.1163 and 445975.6.peg.148.
- ATP [cytosol] + D-Galactose [extracellular space] + H2O [cytosol] => ADP [cytosol] + D-Galactose [cytosol] + H+ [cytosol] + phosphate [cytosol]. D-galactose transport via ABC system (EC 3.6.3.17), encoded by 445975.6.peg.832 and 445975.6.peg.833.
- ATP [cytosol] + D-glucose [extracellular space] + H2O [cytosol] => ADP [cytosol] + D-glucose [cytosol] + H+ [cytosol] + phosphate [cytosol]. D-glucose transport via ABC system (EC 3.6.3.17), no gene assigned.
- D-glucose [extracellular space] + Phosphoenolpyruvate [cytosol] => D-Glucose 6-phosphate [cytosol] + pyruvate [cytosol]. D-glucose transport via PEP:Pyr PTS, encoded by 445975.6.peg.195 or 445975.6.peg.922.
- ATP [cytosol] + L-glutamine [extracellular space] + H2O [cytosol] => ADP [cytosol] + L-glutamine [cytosol] + H+ [cytosol] + phosphate [cytosol]. L-glutamine transport via ABC system (EC 3.6.3.21), encoded by 445975.6.peg.108.
- L-glutamate(1-) [extracellular space] + H+ [extracellular space] <=> L-glutamate(1-) [cytosol] + H+ [cytosol]. L-glutamate transport via proton symport, reversible, no gene assigned.
- ATP [cytosol] + Glycyl-L-asparagine [extracellular space] + H2O [cytosol] => ADP [cytosol] + Glycyl-L-asparagine [cytosol] + H+ [cytosol] + phosphate [cytosol]. Glycyl-L-asparagine transport via ABC system, encoded by 445975.6.peg.1157 or (445975.6.peg.1676 and 445975.6.peg.1677) or (445975.6.peg.1786 and 445975.6.peg.1787 and 445975.6.peg.1790).
- ATP [cytosol] + Glycyl-L-aspartate [extracellular space] + H2O [cytosol] => ADP [cytosol] + Glycyl-L-aspartate [cytosol] + H+ [cytosol] + phosphate [cytosol]. Glycyl-L-aspartate transport via ABC system, encoded by 445975.6.peg.1157 or (445975.6.peg.1676 and 445975.6.peg.1677) or (445975.6.peg.1786 and 445975.6.peg.1787 and 445975.6.peg.1790).
- ATP [cytosol] + glycine betaine [extracellular space] + H2O [cytosol] => ADP [cytosol] + glycine betaine [cytosol] + H+ [cytosol] + phosphate [cytosol]. Glycine betaine transport via ABC system, encoded by 445975.6.peg.1442 and 445975.6.peg.1443.
- ATP [cytosol] + Gly-Cys [extracellular space] + H2O [cytosol] => ADP [cytosol] + Gly-Cys [cytosol] + H+ [cytosol] + phosphate [cytosol]. Gly-Cys ABC transporter, encoded by 445975.6.peg.1157 or (445975.6.peg.1676 and 445975.6.peg.1677) or (445975.6.peg.1786 and 445975.6.peg.1787 and 445975.6.peg.1790).
- ATP [cytosol] + Glycyl-L-glutamine [extracellular space] + H2O [cytosol] => ADP [cytosol] + Glycyl-L-glutamine [cytosol] + H+ [cytosol] + phosphate [cytosol]. Glycyl-L-glutamine transport via ABC system, encoded by 445975.6.peg.1157 or (445975.6.peg.1676 and 445975.6.peg.1677) or (445975.6.peg.1786 and 445975.6.peg.1787 and 445975.6.peg.1790).
- ATP [cytosol] + Glycyl-L-glutamate [extracellular space] + H2O [cytosol] => ADP [cytosol] + Glycyl-L-glutamate [cytosol] + H+ [cytosol] + phosphate [cytosol]. Glycyl-L-glutamate transport via ABC system, encoded by 445975.6.peg.1157 or (445975.6.peg.1676 and 445975.6.peg.1677) or (445975.6.peg.1786 and 445975.6.peg.1787 and 445975.6.peg.1790).
- Glycylleucine [extracellular space] + H+ [extracellular space] => Glycylleucine [cytosol] + H+ [cytosol]. Transport of Glycylleucine by the Apical Pept1 Amino Acid Transporters, encoded by 445975.6.peg.1157 or (445975.6.peg.1676 and 445975.6.peg.1677) or (445975.6.peg.1786 and 445975.6.peg.1787 and 445975.6.peg.1790).
- ATP [cytosol] + Glycyl-L-methionine [extracellular space] + H2O [cytosol] => ADP [cytosol] + Glycyl-L-methionine [cytosol] + H+ [cytosol] + phosphate [cytosol]. Glycyl-L-methionine transport via ABC system, encoded by 445975.6.peg.1157 or (445975.6.peg.1676 and 445975.6.peg.1677) or (445975.6.peg.1786 and 445975.6.peg.1787 and 445975.6.peg.1790).
- ATP [cytosol] + Glycylphenylalanine [extracellular space] + H2O [cytosol] => ADP [cytosol] + Glycylphenylalanine [cytosol] + H+ [cytosol] + phosphate [cytosol]. Glycyl-L-phenylalanine transport via ABC system, encoded by 445975.6.peg.1157 or (445975.6.peg.1676 and 445975.6.peg.1677) or (445975.6.peg.1786 and 445975.6.peg.1787 and 445975.6.peg.1790).
- ATP [cytosol] + Glycylproline [extracellular space] + H2O [cytosol] => ADP [cytosol] + Glycylproline [cytosol] + H+ [cytosol] + phosphate [cytosol]. Glycyl-L-proline transport via ABC system, encoded by 445975.6.peg.1157 or (445975.6.peg.1676 and 445975.6.peg.1677) or (445975.6.peg.1786 and 445975.6.peg.1787 and 445975.6.peg.1790).
- ATP [cytosol] + Glycyl-L-tyrosine [extracellular space] + H2O [cytosol] => ADP [cytosol] + Glycyl-L-tyrosine [cytosol] + H+ [cytosol] + phosphate [cytosol]. Glycyl-L-tyrosine transport via ABC system, encoded by 445975.6.peg.1157 or (445975.6.peg.1676 and 445975.6.peg.1677) or (445975.6.peg.1786 and 445975.6.peg.1787 and 445975.6.peg.1790).
- Glycine [extracellular space] + H+ [extracellular space] <=> Glycine [cytosol] + H+ [cytosol]. Glycine Reversible Transport via Proton Symport, no gene assigned.
- H2O [extracellular space] <=> H2O [cytosol]. H2O Transport via Diffusion, no gene assigned.
- Hydrogen [cytosol] <=> Hydrogen [extracellular space]. hydrogen transport, no gene assigned.
- ATP [cytosol] + H2O [cytosol] + Hg2+ [cytosol] => ADP [cytosol] + H+ [cytosol] + Hg2+ [extracellular space] + phosphate [cytosol]. Mercury (Hg+2) ABC transporter, encoded by 445975.6.peg.1714 or 445975.6.peg.547.
- H+ [extracellular space] + L-histidine [extracellular space] <=> H+ [cytosol] + L-histidine [cytosol]. L-histidine reversible transport via proton symport, no gene assigned.
- ATP [cytosol] + H2O [cytosol] + potassium [extracellular space] => ADP [cytosol] + H+ [extracellular space] + potassium [cytosol] + phosphate [cytosol]. H+/K+ Gastric/Non-Gastric P-ATPase And ABC ATPase (EC 3.6.3.10, 3.6.3.12), encoded by 445975.6.peg.1459 and 445975.6.peg.1460 and 445975.6.peg.1461 and 445975.6.peg.1462.
- potassium [extracellular space] <=> potassium [cytosol]. potassium transport via uniport reversible (facilitated diffusion), encoded by 445975.6.peg.816.
- Hypoxanthine [extracellular space] <=> Hypoxanthine [cytosol]. Hypoxanthine Transport, encoded by 445975.6.peg.1029.
- ATP [cytosol] + H2O [cytosol] + L-isoleucine [extracellular space] => ADP [cytosol] + H+ [cytosol] + L-isoleucine [cytosol] + phosphate [cytosol]. L-isoleucine transport via ABC system, encoded by 445975.6.peg.843 and 445975.6.peg.844 and 445975.6.peg.845 and 445975.6.peg.846.
- ATP [cytosol] + H2O [cytosol] + Lactose [extracellular space] => ADP [cytosol] + H+ [cytosol] + Lactose [cytosol] + phosphate [cytosol]. lactose transport via ABC system (import), no gene assigned.
- ATP [cytosol] + H2O [cytosol] + L-leucine [extracellular space] => ADP [cytosol] + H+ [cytosol] + L-leucine [cytosol] + phosphate [cytosol]. L-leucine transport via ABC system, encoded by 445975.6.peg.843 and 445975.6.peg.844 and 445975.6.peg.845 and 445975.6.peg.846.
- ATP [cytosol] + H2O [cytosol] + L-lysinium(1+) [extracellular space] => ADP [cytosol] + H+ [cytosol] + L-lysinium(1+) [cytosol] + phosphate [cytosol]. L-lysine transport via ABC system (EC 3.6.3.21), no gene assigned.
- H+ [extracellular space] + (S)-lactate [extracellular space] <=> H+ [cytosol] + (S)-lactate [cytosol]. L-Lactate Reversible Transport via Proton Symport, encoded by 445975.6.peg.541.
- Maltose [extracellular space] + Phosphoenolpyruvate [cytosol] => Maltose 6-phosphate [cytosol] + pyruvate [cytosol]. maltose transport via PEP:Pyr PTS, encoded by 445975.6.peg.1162 and 445975.6.peg.1163 and 445975.6.peg.195 and 445975.6.peg.922.
- ATP [cytosol] + H2O [cytosol] + D-Mannose [extracellular space] => ADP [cytosol] + H+ [cytosol] + D-Mannose [cytosol] + phosphate [cytosol]. mannose transport via ABC transporter, no gene assigned.
- D-Mannose [extracellular space] + Phosphoenolpyruvate [cytosol] => D-Mannose 6-phosphate [cytosol] + pyruvate [cytosol]. D-mannose transport via PEP:Pyr PTS, encoded by (445975.6.peg.1162 and 445975.6.peg.1163 and 445975.6.peg.1467 and 445975.6.peg.1468) or (445975.6.peg.1162 and 445975.6.peg.1163 and 445975.6.peg.147 and 445975.6.peg.148 and 445975.6.peg.1537 and 445975.6.peg.1538 and 445975.6.peg.1539) or (445975.6.peg.1162 and 445975.6.peg.1163 and 445975.6.peg.1778 and 445975.6.peg.1779) or (445975.6.peg.1162 and 445975.6.peg.1163 and 445975.6.peg.555 and 445975.6.peg.556 and 445975.6.peg.557) or 445975.6.peg.130 or 445975.6.peg.1323.
- ATP [cytosol] + H2O [cytosol] + L-methionyl-L-alanine [extracellular space] => ADP [cytosol] + H+ [cytosol] + L-methionyl-L-alanine [cytosol] + phosphate [cytosol]. L-methionyl-L-alanine transport via ABC system, encoded by 445975.6.peg.1157 or (445975.6.peg.1676 and 445975.6.peg.1677) or (445975.6.peg.1786 and 445975.6.peg.1787 and 445975.6.peg.1790).
- ATP [cytosol] + H2O [cytosol] + D-Methionine [extracellular space] => ADP [cytosol] + H+ [cytosol] + D-Methionine [cytosol] + phosphate [cytosol]. D-methionine transport via ABC system, encoded by 445975.6.peg.36 and 445975.6.peg.37.
- ATP [cytosol] + H2O [cytosol] + L-Methionine Sulfoxide [extracellular space] => ADP [cytosol] + H+ [cytosol] + L-Methionine Sulfoxide [cytosol] + phosphate [cytosol]. L-methionine S-oxide transport via ABC system, encoded by 445975.6.peg.36 and 445975.6.peg.37.
- ATP [cytosol] + H2O [cytosol] + L-methionine-R-sulfoxide [extracellular space] => ADP [cytosol] + H+ [cytosol] + L-methionine-R-sulfoxide [cytosol] + phosphate [cytosol]. L-methionine R-oxide transport via ABC system, encoded by 445975.6.peg.36 and 445975.6.peg.37.
- ATP [cytosol] + H2O [cytosol] + L-methionine [extracellular space] => ADP [cytosol] + H+ [cytosol] + L-methionine [cytosol] + phosphate [cytosol]. L-methionine transport via ABC system, encoded by 445975.6.peg.36 and 445975.6.peg.37.
- ATP [cytosol] + H2O [cytosol] + Mn2+ [extracellular space] => ADP [cytosol] + H+ [cytosol] + Mn2+ [cytosol] + phosphate [cytosol]. manganese transport via ABC system (EC 3.6.3.35), no gene assigned.
- H+ [cytosol] + Nicotinate [cytosol] <=> H+ [extracellular space] + Nicotinate [extracellular space]. Nicotinic acid transport by proton symport reversible, no gene assigned.
- H+ [extracellular space] + Sodium [cytosol] <=> H+ [cytosol] + Sodium [extracellular space]. Sodium Proton Antiporter (H:Na Is 1:1), encoded by 445975.6.peg.14.
- Ammonium [extracellular space] <=> Ammonium [cytosol]. Transport of Ammonium ion, no gene assigned.
- O2 [extracellular space] <=> O2 [cytosol]. O2 Transport (Diffusion), no gene assigned.
- ATP [cytosol] + H2O [cytosol] + Lead [cytosol] => ADP [cytosol] + H+ [cytosol] + Lead [extracellular space] + phosphate [cytosol]. Lead (Pb+2) ABC transporter, encoded by 445975.6.peg.1714 or 445975.6.peg.547.
- H+ [extracellular space] + L-phenylalanine [extracellular space] <=> H+ [cytosol] + L-phenylalanine [cytosol]. L-phenylalanine reversible transport via proton symport, no gene assigned.
- ATP [cytosol] + H2O [cytosol] + phosphate [extracellular space] => ADP [cytosol] + H+ [cytosol] + 2 phosphate [cytosol]. phosphate transport via ABC system (EC 3.6.3.27), encoded by (445975.6.peg.508 and 445975.6.peg.509 and 445975.6.peg.510 and 445975.6.peg.511) or (445975.6.peg.508 and 445975.6.peg.509 and 445975.6.peg.510 and 445975.6.peg.594).
- H+ [extracellular space] + phosphate [extracellular space] <=> H+ [cytosol] + phosphate [cytosol]. Transport of Orthophosphate, encoded by 445975.6.peg.1344.
- Sodium [extracellular space] + (R)-Pantothenate [extracellular space] => Sodium [cytosol] + (R)-Pantothenate [cytosol]. Pantothenate sodium symporter, no gene assigned.
- H+ [cytosol] + Diphosphate [cytosol] => H+ [extracellular space] + Diphosphate [extracellular space]. Diphosphate export via proton symport, encoded by 445975.6.peg.1344.
- ATP [cytosol] + H2O [cytosol] + L-proline [extracellular space] => ADP [cytosol] + H+ [cytosol] + phosphate [cytosol] + L-proline [cytosol]. L-proline transport via ABC system, encoded by 445975.6.peg.1442 and 445975.6.peg.1443.
- Pyridoxal [extracellular space] <=> Pyridoxal [cytosol]. Transport of Pyridoxal, no gene assigned.
- H+ [extracellular space] + Riboflavin [extracellular space] <=> H+ [cytosol] + Riboflavin [cytosol]. riboflavin transport in via proton symport reversible, encoded by 445975.6.peg.629.
- Phosphoenolpyruvate [cytosol] + Salicin [extracellular space] => pyruvate [cytosol] + Salicin 6-phosphate [cytosol]. salicin transport via PEP:Pyr PTS, encoded by 445975.6.peg.1304 or 445975.6.peg.1304 or 445975.6.peg.1304 or 445975.6.peg.1309 or 445975.6.peg.1309 or 445975.6.peg.1309 or 445975.6.peg.1508 or 445975.6.peg.1508 or 445975.6.peg.1508 or (445975.6.peg.292 and 445975.6.peg.859) or 445975.6.peg.62 or 445975.6.peg.62 or 445975.6.peg.62 or (445975.6.peg.717 and 445975.6.peg.720) or 445975.6.peg.931 or 445975.6.peg.931 or 445975.6.peg.931.
- H+ [extracellular space] + L-serine [extracellular space] <=> H+ [cytosol] + L-serine [cytosol]. L-serine reversible transport via proton symport, no gene assigned.
- H+ [extracellular space] + sulfate [extracellular space] <=> H+ [cytosol] + sulfate [cytosol]. sulfate transport in via proton symport, no gene assigned.
- H+ [extracellular space] + L-threonine [extracellular space] <=> H+ [cytosol] + L-threonine [cytosol]. L-threonine reversible transport via proton symport, no gene assigned.
- H+ [extracellular space] + L-tryptophan [extracellular space] <=> H+ [cytosol] + L-tryptophan [cytosol]. L-tryptophan reversible transport via proton symport, no gene assigned.
- H+ [extracellular space] + L-tyrosine [extracellular space] <=> H+ [cytosol] + L-tyrosine [cytosol]. L-tyrosine reversible transport via proton symport, no gene assigned.
- H+ [extracellular space] + uracil [extracellular space] <=> H+ [cytosol] + uracil [cytosol]. uracil transport in via proton symport reversible, encoded by 445975.6.peg.450.
- Urea [extracellular space] <=> Urea [cytosol]. Urea Transport via Facilitate Diffusion, no gene assigned.
- ATP [cytosol] + H2O [cytosol] + L-valine [extracellular space] => ADP [cytosol] + H+ [cytosol] + phosphate [cytosol] + L-valine [cytosol]. L-valine transport via ABC system, encoded by 445975.6.peg.843 and 445975.6.peg.844 and 445975.6.peg.845 and 445975.6.peg.846.
- ATP [cytosol] + H2O [cytosol] + Zinc [extracellular space] => ADP [cytosol] + H+ [cytosol] + phosphate [cytosol] + Zinc [cytosol]. zinc transport via ABC system (EC 3.6.3.5), no gene assigned.
- L-argininium(1+) [extracellular space] + Ornithine [cytosol] <=> L-argininium(1+) [cytosol] + Ornithine [extracellular space]. Y+Lat2 Utilized Transport, encoded by (445975.6.peg.1368 and 445975.6.peg.1374) or (445975.6.peg.1411 and 445975.6.peg.1412).
- Chloride [extracellular space] <=> Chloride [cytosol]. Major Facilitator(MFS) TCDB:2.A.1.14.6, no gene assigned.
- ATP [cytosol] + Cu2+ [extracellular space] + H2O [cytosol] => ADP [cytosol] + Cu2+ [cytosol] + H+ [cytosol] + phosphate [cytosol]. Copper transport via ABC system (EC 3.6.3.4), encoded by 445975.6.peg.1714 or 445975.6.peg.547.
- ATP [cytosol] + Cu2+ [cytosol] + H2O [cytosol] => ADP [cytosol] + Cu2+ [extracellular space] + H+ [cytosol] + phosphate [cytosol]. Copper export via ATPase (EC 3.6.3, 3.6.3.4), encoded by 445975.6.peg.1714 or 445975.6.peg.547.
- ATP [cytosol] + H2O [cytosol] + magnesium [extracellular space] => ADP [cytosol] + H+ [cytosol] + magnesium [cytosol] + phosphate [cytosol]. magnesium transport via ABC system (EC 3.6.3.2), no gene assigned.
- magnesium [cytosol] <=> magnesium [extracellular space]. magnesium transport in/out via permease (no H+), encoded by 445975.6.peg.898.

Genes: 445975.6.peg.1157, 445975.6.peg.1676, 445975.6.peg.1677, 445975.6.peg.1786, 445975.6.peg.1787, 445975.6.peg.1790, 445975.6.peg.1304, 445975.6.peg.1309, 445975.6.peg.1508, 445975.6.peg.292, 445975.6.peg.859, 445975.6.peg.62, 445975.6.peg.717, 445975.6.peg.720, 445975.6.peg.931, 445975.6.peg.1714, 445975.6.peg.547, 445975.6.peg.1312, 445975.6.peg.1315, 445975.6.peg.1422, 445975.6.peg.1424, 445975.6.peg.143, 445975.6.peg.498, 445975.6.peg.499, 445975.6.peg.503, 445975.6.peg.527, 445975.6.peg.532, 445975.6.peg.662, 445975.6.peg.92, 445975.6.peg.93, 445975.6.peg.95, 445975.6.peg.748, 445975.6.peg.836, 445975.6.peg.1162, 445975.6.peg.1163, 445975.6.peg.148, 445975.6.peg.832, 445975.6.peg.833, 445975.6.peg.195, 445975.6.peg.922, 445975.6.peg.108, 445975.6.peg.1442, 445975.6.peg.1443, 445975.6.peg.1459, 445975.6.peg.1460, 445975.6.peg.1461, 445975.6.peg.1462, 445975.6.peg.1029, 445975.6.peg.843, 445975.6.peg.844, 445975.6.peg.845, 445975.6.peg.846, 445975.6.peg.816, 445975.6.peg.541, 445975.6.peg.1467, 445975.6.peg.1468, 445975.6.peg.147, 445975.6.peg.1537, 445975.6.peg.1538, 445975.6.peg.1539, 445975.6.peg.1778, 445975.6.peg.1779, 445975.6.peg.555, 445975.6.peg.556, 445975.6.peg.557, 445975.6.peg.130, 445975.6.peg.1323, 445975.6.peg.36, 445975.6.peg.37, 445975.6.peg.898, 445975.6.peg.14, 445975.6.peg.508, 445975.6.peg.509, 445975.6.peg.510, 445975.6.peg.511, 445975.6.peg.594, 445975.6.peg.1344, 445975.6.peg.629, 445975.6.peg.450, 445975.6.peg.1368, 445975.6.peg.1374, 445975.6.peg.1411, 445975.6.peg.1412